One subsystem of Model Exported from COBRA Toolbox (emilpaulitz/PCM), a genome-scale metabolic model of an organism or community that the file does not name: 5 reactions and 6 genes.

reaction | equation | compartment | EC | gene rule | PMID
L-glutamine amidohydrolase | H2O, water + Glutamine => Ammonia + Glutamate | chloroplast | 1.4.7.1, 2.6.1.85, 6.3.4.2, 6.3.5.5 | ATZin9_2G29380 or ATZin9_2G41300 or ATZin9_5G13010 or ATZin9_5G51920 | -
L-ornithine:2-oxo-acid aminotransferase | alpha-Ketoglutarate, 2-Oxoglutarate + L-Ornithine + H+, proton <=> Glutamate + L-glutamic | chloroplast | 2.6.1.13 | - | -
(spontaneous) | L-glutamic <=> H2O, water + H+, proton + (S)-1-pyrroline-5-carboxylate | chloroplast | - | - | -
L-arginine amidinohydrolase | H2O, water + L-Arginine <=> L-Ornithine + Urea | chloroplast | 3.5.3.1 | At4g08870 | -
Carbamoyl-phosphate:L-ornithine carbamoyltransferase | L-Ornithine + Carbamoyl phosphate <=> Orthophosphate + L-Citrulline | chloroplast | 2.1.3.3 | ATZin9_1G67130 | -

Genes: ATZin9_2G29380, ATZin9_2G41300, ATZin9_5G13010, ATZin9_5G51920, ATZin9_1G67130, At4g08870

Subsystem: MetaCyc:L-citrulline biosynthesis